One subsystem of Path2Models BMID000000140957, a genome-scale metabolic model of Saccharopolyspora erythraea (strain NRRL 23338): 17 reactions and 18 genes.
The model assigns no subsystems; reactions are grouped by the KEGG pathway of their KEGG reaction, so a group may be only a fragment of its pathway. Arrows are two-way because the pipeline did not curate directions.

1. Pyridoxamine-5'-phosphate:oxygen oxidoreductase (deaminating), EC 1.4.3.5
   H2O + pyridoxamine 5'-phosphate(1-) + dioxygen ⇌ NH4(+) + pyridoxal 5'-phosphate + hydrogen peroxide  (intracellular)
   Genes: pdxH [SACE_0641] or MetaCyc_GD36_200639_MONOMER

2. Pyridoxamine:oxygen oxidoreductase (deaminating), EC 1.4.3.5
   H2O + dioxygen + pyridoxaminium(1+) ⇌ NH4(+) + hydrogen peroxide + pyridoxal  (intracellular)
   Genes: pdxH [SACE_0641]

3. Pyridoxine:NADP+ 4-oxidoreductase, EC 1.1.1.65
   H(+) + pyridoxal + NADPH ⇌ pyridoxine + NADP(+)  (intracellular)
   Genes: SACE_RS16010 [SACE_3303] or pdxH [SACE_0641] or MetaCyc_GD36_203260_MONOMER

4. Pyridoxine:oxygen oxidoreductase (deaminating), EC 1.1.3.12, 1.4.3.5
   dioxygen + pyridoxine ⇌ hydrogen peroxide + pyridoxal  (intracellular)
   Genes: pdxH [SACE_0641] or SACE_RS16010 [SACE_3303]

5. ATP:pyridoxal 5'-phosphotransferase, EC 2.7.1.35
   H(+) + pyridoxal 5'-phosphate + ADP ⇌ ATP + pyridoxal  (intracellular)

6. ATP:pyridoxine 5'-phosphotransferase, EC 2.7.1.-, 2.7.1.35
   H(+) + pyridoxine 5'-phosphate(2-) + ADP ⇌ ATP + pyridoxine  (intracellular)

7. Pyridoxal 5-phosphate synthase, EC 4.3.3.6
   H(+) + pyridoxal 5'-phosphate + 3 H2O + L-glutamate + phosphate ⇌ D-ribulose 5-phosphate(2-) + L-glutamine zwitterion + D-glyceraldehyde 3-phosphate  (intracellular)
   Genes: pdxT [SACE_2017] or pdxS [SACE_2009]

8. Pyridoxine 5-phosphate:oxygen oxidoreductase, EC 1.4.3.5
   dioxygen + pyridoxine 5'-phosphate(2-) ⇌ pyridoxal 5'-phosphate + hydrogen peroxide  (intracellular)
   Genes: pdxH [SACE_0641] or MetaCyc_GD36_200639_MONOMER

9. Pyridoxamine-5'-phosphate:2-oxoglutarate aminotransferase, EC 2.6.1.54, 4.1.3.38
   pyruvate + pyridoxamine 5'-phosphate(1-) ⇌ D-alanine zwitterion + pyridoxal 5'-phosphate  (intracellular)
   Genes: MetaCyc_GD36_204447_MONOMER or MetaCyc_GD36_205576_MONOMER or MetaCyc_GD36_206628_MONOMER

10. R07406, EC 1.1.1.262
   2 H(+) + (2S)-2-amino-3-oxo-4-(phosphonatooxy)butanoate ⇌ 3-ammonio-2-oxopropyl phosphate(1-) + CO(2)  (intracellular)

11. pyridoxine 5'-phosphate synthase, EC 2.6.99.2
   H(+) + 2 H2O + pyridoxine 5'-phosphate(2-) + phosphate ⇌ 3-ammonio-2-oxopropyl phosphate(1-) + 1-deoxy-D-xylulose 5-phosphate(2-)  (intracellular)

12. ATP:pyridoxal 5'-phosphotransferase, EC 2.7.1.35
   H(+) + pyridoxamine 5'-phosphate(1-) + ADP ⇌ ATP + pyridoxaminium(1+)  (intracellular)

13. O-Phospho-4-hydroxy-L-threonine phospho-lyase (adding water), EC 4.2.3.1
   H2O + 4-(phosphonooxy)-L-threonine ⇌ 4-hydroxy-L-threonine + phosphate  (intracellular)
   Genes: SACE_RS04925 [SACE_1007] or thrC [SACE_1437] or thrC [SACE_6297]

14. NAD-dependent threonine 4-phosphate dehydrogenase, EC 1.1.1.262
   2 H(+) + NADH(2-) + (2S)-2-amino-3-oxo-4-(phosphonatooxy)butanoate ⇌ 4-(phosphonooxy)-L-threonine + NAD(+)  (intracellular)
   Genes: pdxA [SACE_3460] or pdxA [SACE_4548] or SACE_RS22055 [SACE_4549] or MetaCyc_GD36_203416_MONOMER or MetaCyc_GD36_204500_MONOMER or MetaCyc_GD36_204501_MONOMER

15. 4-phospho-D-erythronate:NAD+ 2-oxidoreductase, EC 1.1.1.290
   H(+) + NADH(2-) + (R)-3-hydroxy-2-oxo-4-(phosphonatoooxy)butanoate ⇌ 4-O-phosphonato-D-erythronate(3-) + NAD(+)  (intracellular)

16. D-erythrose 4-phosphate:NAD+ oxidoreductase, EC 1.2.1.72
   H2O + D-erythrose 4-phosphate(2-) + NAD(+) ⇌ 2 H(+) + NADH(2-) + 4-O-phosphonato-D-erythronate(3-)  (intracellular)

17. O-Phospho-4-hydroxy-L-threonine:2-oxoglutarate aminotransferase, EC 2.6.1.52
   2-oxoglutarate + 4-(phosphonooxy)-L-threonine ⇌ (R)-3-hydroxy-2-oxo-4-(phosphonatoooxy)butanoate + L-glutamate  (intracellular)
   Genes: serC [SACE_0630] or MetaCyc_GD36_200628_MONOMER

Genes: pdxT, pdxS, pdxH, MetaCyc_GD36_200639_MONOMER, SACE_RS04925, thrC, pdxA, SACE_RS22055, MetaCyc_GD36_203416_MONOMER, MetaCyc_GD36_204500_MONOMER, MetaCyc_GD36_204501_MONOMER, serC, MetaCyc_GD36_200628_MONOMER, SACE_RS16010, MetaCyc_GD36_203260_MONOMER, MetaCyc_GD36_204447_MONOMER, MetaCyc_GD36_205576_MONOMER, MetaCyc_GD36_206628_MONOMER

Subsystem: Vitamin B6 metabolism